Starch and sucrose metabolism in an organism or community that the file does not name
Subsystem of SRR9274784.asm1 (Gibbons-Lab/2021_microbiome_course_data), a genome-scale metabolic model of an organism or community that the file does not name. It holds 15 reactions and 16 genes.
The model file names no subsystems; reactions are grouped by the subsystem or pathway that their identifiers have in BiGG, VMH, KEGG or MetaCyc, so a group may be only a fragment of its pathway.

1. Beta-glucosidase, EC 3.2.1.21, 3.2.1.74
   Cellobiose + H2O ⇌ 2 D-Glucose  (cytosol)
   Genes: k141_264_6 or k141_270_28 or k141_361_2

2. Maltose 6  phosphate glucosidase, EC 3.2.1.122
   H2O + Maltose 6'-phosphate ⇌ D-Glucose 6-phosphate + D-Glucose  (cytosol)

3. FFSD_2
   H2O + Sucrose 6-phosphate → Beta-D-fructose + D-Glucose 6-phosphate  (cytosol)
   Genes: k141_164_23

4. Glycogen synthase  ADPGlc   4 units
   4 ADPglucose → 4 ADP + Glycogen 4 units linear glucan + 4 H+  (cytosol)

5. 1 4 alpha glucan branching enzyme  glyg4n   bglyg4n
   Glycogen 4 units linear glucan → Branching glycogen 4 units  (cytosol)
   Genes: k141_853_23

6. Glycogen phosphorylase  4 units
   Branching glycogen 4 units + 4 Phosphate → 4 D-Glucose 1-phosphate  (cytosol)
   Genes: k141_492_62

7. Glycogen debranching enzyme  bglyg4n   glyg4n
   Branching glycogen 4 units → Glycogen 4 units linear glucan  (cytosol)
   Genes: k141_853_6

8. Glycogen phosphorylase  4 units
   Glycogen 4 units linear glucan + 4 Phosphate → 4 D-Glucose 1-phosphate  (cytosol)
   Genes: k141_492_62

9. Isoamylase
   Branching glycogen 4 units + H2O → Maltotetraose  (cytosol)
   Genes: k141_853_6

10. RXN-12960
   ATP + Maltose ⇌ ADP + H+ + Alpha-maltose 1-phosphate  (cytosol)
   Genes: k141_191_2

11. Maltosyltransferase  4 units specific
   2 Alpha-maltose 1-phosphate → Glycogen 4 units linear glucan + 2 Phosphate  (cytosol)
   Genes: k141_303_73

12. Alpha glucosidase, EC 3.2.1.20
   H2O + Maltose → 2 D-Glucose  (cytosol)
   Genes: k141_164_70 or k141_529_14 or k141_867_11

13. Maltose phosphorylase, EC 2.4.1.8
   Maltose + Phosphate → Beta D Glucose 1 phosphate + D-Glucose  (cytosol)
   Genes: k141_428_1 or k141_822_1

14. PGMT_2
   Beta D Glucose 1 phosphate → D-Glucose 6-phosphate  (cytosol)
   Genes: k141_428_2

15. MNXR86162
   Maltose + Phosphate → H2O + Maltose 6'-phosphate  (cytosol)
   Genes: k141_549_12